One subsystem of Gut microbiome atlas model msp_0897, a genome-scale metabolic model of Candidatus Gastranaerophilales sp3 (metagenomic species pangenome msp_0897): 3 reactions.
The model file names no subsystems; reactions are grouped by the subsystem or pathway that their identifiers have in BiGG, VMH, KEGG or MetaCyc, so a group may be only a fragment of its pathway.

- ATP + H+ + Lipoate ⇌ PPi + Lipoyl-AMP in the cytosol. ATP:lipoate adenylyltransferase (EC 2.7.7.63), no gene assigned.
- Lipoyl-AMP + Apoprotein → AMP + H+ + Protein N6-(lipoyl)lysine in the cytosol. rxn07585 (EC 2.7.7.63), no gene assigned.
- 2 S-Adenosyl-L-methionine + 2 S + Protein N6-(octanoyl)lysine → 2 L-Methionine + 2 5'-Deoxyadenosine + Protein N6-(lipoyl)lysine in the cytosol. protein N6-(octanoyl)lysine:sulfur sulfurtransferase (EC 2.8.1.8), no gene assigned.

Subsystem: Lipoic acid metabolism